Pathway: Sulfur relay system - Arthrobacter sp. U41
KEGG pathway aru04122
Organism: Arthrobacter sp. U41 (Prokaryotes > Bacteria > Actinomycetota > Arthrobacter)
Genes are placed on KEGG's reference pathway by orthology. The organism may not use every step.
Class: Genetic Information Processing > Folding, sorting and degradation

Ubiquitin and ubiquitin-like proteins (Ubls) are signalling messengers that control many cellular functions, such as cell proliferation, apoptosis, and DNA repair. It is suggested that Ub-protein modification evolved from prokaryotic sulfurtransfer systems. Molybdenum cofactor (Moco) and thiamin are sulfur-containing cofactors whose biosynthesis includes a key sulfur transfer step that uses unique sulfur carrier proteins, MoaD and ThiS. Ubiquitin, MoaD, and ThiS are all structurally related proteins whose C-termini are activated through adenylation by homologous E1-like enzymes. s2T biosynthesis may share similar chemistry with Moco and thiamin synthesis. In Saccharomyces cerevisiae, Urm1 and Uba4 function as part of a ubl protein conjugation system, though they have sequence homology to bacterial sulfur-transfer enzymes and the ability to function in sulfur transfer.

## Interactions and regulation (reference wiring, genes placed by orthology)
* ASPU41_18710 [iscS]/ASPU41_19590 [iscS] activates ASPU41_13625 [TST]/ASPU41_19140 [TST].
* ASPU41_05360 [moaD]/ASPU41_12435 [moaD] binds ASPU41_19810 [moeZR].
* ASPU41_05360 [moaD]/ASPU41_12435 [moaD] activates ASPU41_12465 [MOCS2B].
* ASPU41_18710 [iscS]/ASPU41_19590 [iscS] activates ASPU41_19810 [moeZR].

## Genes
* ASPU41_18710: cysteine desulfurase [K04487; EC 2.8.1.7]
* ASPU41_19590: cysteine desulfurase [K04487; EC 2.8.1.7]
* ASPU41_13625: thiosulfate sulfurtransferase [K01011; EC 2.8.1.1, 2.8.1.2]
* ASPU41_19140: thiosulfate sulfurtransferase [K01011; EC 2.8.1.1, 2.8.1.2]
* ASPU41_19580: tRNA 2-thiouridine(34) synthase MnmA [K00566; EC 2.8.1.13]
* ASPU41_12465: molybdenum cofactor biosynthesis protein MoaE [K03635; EC 2.8.1.12]
* ASPU41_12440: cyclic pyranopterin phosphate synthase [K03639; EC 4.1.99.22]
* ASPU41_05360: molybdopterin synthase sulfur carrier subunit [K03636]
* ASPU41_12435: molybdopterin synthase sulfur carrier subunit [K03636]
* ASPU41_19810: adenylyltransferase/sulfurtransferase MoeZ [K21147; EC 2.7.7.80, 2.7.7.-, 2.8.1.11, 2.8.1.-]
* ASPU41_12455: molybdenum cofactor biosynthesis protein
